porphyrin and chlorophyll metabolism in an organism or community that the file does not name
Subsystem of Model Exported from COBRA Toolbox (emilpaulitz/PCM), a genome-scale metabolic model of an organism or community that the file does not name. It holds 29 reactions and 27 genes.

1. chlorophyllide-a:NADP+ oxidoreductase, EC 1.3.1.75
   NADPH + Divinyl chlorophyllide a <-> NADP+ + H+, proton + Chlorophyllide a  (chloroplast)
   Genes: ATBay_0_5G26230

2. Chlorophyllide-a:NADP+ 7,8-oxidoreductase, EC 1.3.1.33
   NADP+ + Chlorophyllide a <-> NADPH + H+, proton + Protochlorophyllide  (chloroplast)
   Genes: ATBay_0_4G34460 or ATBay_0_5G52860

3. L-glutamate-semialdehyde: NADP+ oxidoreductase(L-glutamyl-tRNA(Glu)-forming), EC 1.2.1.70
   NADPH + H+, proton + L-Glutamyl-tRNA(Glu) <-> NADP+ + tRNA(Glu) + S-4-Amino-5-oxopentanoate  (chloroplast)

4. (S)-4-Amino-5-oxopentanoate 4,5-aminomutase, EC 5.4.3.8
   S-4-Amino-5-oxopentanoate -> 5-Aminolevulinate  (chloroplast)
   Genes: ATBay_0_3G44710 or ATBay_0_5G62100

5. porphobilinogen synthase, EC 4.2.1.24
   2 5-Aminolevulinate -> 2 H2O, water + H+, proton + Porphobilinogen  (chloroplast)
   Genes: ATBay_0_1G62630

6. uroporphyrinogen I synthetase d0, EC 2.5.1.61
   H2O, water + 4 Porphobilinogen -> 4 Ammonia + Hydroxymethylbilane  (chloroplast)
   Genes: ATBay_0_5G16930

7. URO-synthase_d0, EC 4.2.1.75
   Hydroxymethylbilane <-> H2O, water + Uroporphyrinogen_III  (chloroplast)
   Genes: ATBay_0_2G26050

8. Mg-protoporphyrin IX magnesio-lyase d0, EC 6.6.1.1
   H2O, water + Adenosine 5-triphosphate + Magnesium_cation + Protoporphyrin <-> Adenosine 5-diphosphate + Orthophosphate + 3 H+, proton + Magnesium_protoporphyrin  (chloroplast)
   Genes: (ATBay_0_1G17430 and (ATBay_0_4G25740 or ATBay_0_5G44980) and ATBay_0_5G21410) or (ATBay_0_1G17430 and ATBay_0_5G21410 and (ATBay_0_4G25740 or ATBay_0_5G44980))

9. chlorophyllide-a:NADP+ 7,8-oxidoreductase, EC 1.3.1.33
   NADP+ + Divinyl chlorophyllide a <-> NADPH + 3 H+, proton + Divinylprotochlorophyllide  (chloroplast)
   Genes: ATBay_0_4G34460 or ATBay_0_5G52860

10. chlorophyllide-a:NADP+ oxidoreductase, EC 1.3.1.75
   NADPH + H+, proton + Divinylprotochlorophyllide -> NADP+ + Protochlorophyllide  (chloroplast)
   Genes: ATBay_0_5G26230

11. chlorophyllide-a,NADPH:oxygen 7(1)-oxidoreductase (hydroxylating), EC 1.14.13.122
   NADPH + O2, oxygen + H+, proton + Chlorophyllide a -> H2O, water + NADP+ + 7(1)-Hydroxychlorophyllide_a  (chloroplast)
   Genes: ATBay_0_1G42810

12. Fe(II):oxygen oxidoreductase;, EC 1.16.3.1
   O2, oxygen + 4 H+, proton + 4 Fe2+ <-> 2 H2O, water + 4 Fe3+  (chloroplast)
   Genes: At2g40300 or At5g01600 or At3g11050 or At3g56090

13. 7(1)-hydroxychlorophyllide-a,NADPH:oxygen 7(1)-oxidoreductase, EC 1.14.13.122
   NADPH + O2, oxygen + H+, proton + 7(1)-Hydroxychlorophyllide_a -> 2 H2O, water + NADP+ + Chlorophyllide_b  (chloroplast)
   Genes: ATBay_0_1G42810

14. chlorophyll synthase, EC 2.5.1.62
   2 H+, proton + [PR010401] Phytyl_diphosphate + Chlorophyllide_b <-> Diphosphate, Pyrophosphate + [PR010401] Chlorophyll_b  (chloroplast)
   Genes: ATBay_0_3G47670

15. chlorophyll synthase, EC 2.5.1.62
   H+, proton + Chlorophyllide a + [PR010401] Phytyl_diphosphate <-> Diphosphate, Pyrophosphate + [PR010401] Chlorophyll_a  (chloroplast)
   Genes: ATBay_0_3G47670

16. chlorophyllide b reductase d0, EC 1.1.1.294
   NAD+ + 7(1)-Hydroxychlorophyll_a <-> NADH + [PR010401] Chlorophyll_b  (chloroplast)
   Genes: ATBay_0_5G13720

17. chlorophyllide b reductase d0, EC 1.1.1.294
   NADP+ + 7(1)-Hydroxychlorophyll_a <-> NADPH + [PR010401] Chlorophyll_b  (chloroplast)
   Genes: ATBay_0_5G13720

18. chlorophyllide b reductase d0, EC 1.1.1.294
   NAD+ + 7(1)-Hydroxychlorophyllide_a <-> NADH + H+, proton + Chlorophyllide_b  (chloroplast)
   Genes: ATBay_0_5G13720

19. chlorophyllide-a oxygenase, EC 1.14.13.122
   2 NADPH + 2 O2, oxygen + 2 H+, proton + Chlorophyllide a -> 3 H2O, water + 2 NADP+ + Chlorophyllide_b  (chloroplast)
   Genes: ATBay_0_1G42810

20. chlorophyllide b reductase d0, EC 1.1.1.294
   NADP+ + 7(1)-Hydroxychlorophyllide_a <-> NADPH + H+, proton + Chlorophyllide_b  (chloroplast)
   Genes: ATBay_0_5G13720

21. uroporphyrinogen III decarboxylase d0, EC 4.1.1.37
   4 H+, proton + Uroporphyrinogen_III -> 4 CO2, carbon dioxide + Coproporphyrinogen_III  (chloroplast)
   Genes: ATBay_0_2G39780 or ATBay_0_3G24070

22. coproporphyrinogen III oxidase d0, EC 1.3.3.3
   O2, oxygen + 2 H+, proton + Coproporphyrinogen_III -> 2 H2O, water + 2 CO2, carbon dioxide + Protoporphyrinogen_IX  (chloroplast)
   Genes: ATBay_0_1G12410

23. protoporphyrinogen-IX:oxygen oxidoreductase, EC 1.3.3.4
   3 O2, oxygen + Protoporphyrinogen_IX -> 3 Hydrogen peroxide + Protoporphyrin  (chloroplast)
   Genes: ATBay_0_4G11810

24. protoheme ferro-lyase (protoporphyrin-forming), EC 4.98.1.1
   Protoporphyrin + Fe2+ <-> 2 H+, proton + Heme  (chloroplast)
   Genes: At5g26030 or At2g30390

25. magnesium-protoporphyrin IX monomethyl ester (oxidative) cyclase, EC 1.14.13.81
   NADPH + O2, oxygen + H+, proton + Magnesium protoporphyrin monomethyl ester -> H2O, water + NADP+ + 13(1)-Hydroxy-magnesium-protoporphyrin IX 13-monomethyl ester  (chloroplast)
   Genes: ATBay_0_3G52640

26. magnesium-protoporphyrin IX monomethyl ester (oxidative) cyclase, EC 1.14.13.81
   NADPH + O2, oxygen + H+, proton + 13(1)-Hydroxy-magnesium-protoporphyrin IX 13-monomethyl ester -> 2 H2O, water + NADP+ + 13(1)-Oxo-magnesium-protoporphyrin IX 13-monomethyl ester  (chloroplast)
   Genes: ATBay_0_3G52640

27. magnesium-protoporphyrin IX monomethyl ester (oxidative) cyclase, EC 1.14.13.81
   NADPH + O2, oxygen + 13(1)-Oxo-magnesium-protoporphyrin IX 13-monomethyl ester -> 2 H2O, water + NADP+ + Divinylprotochlorophyllide  (chloroplast)
   Genes: ATBay_0_3G52640

28. S-adenosyl-L-methionine:magnesium-protoporphyrin-IX O-methyltransferase, EC 2.1.1.11
   S-Adenosylmethionine + Magnesium_protoporphyrin <-> Adenosylhomocysteine + Magnesium protoporphyrin monomethyl ester  (chloroplast)
   Genes: ATBay_0_4G32040

29. glutamate-tRNA synthetase, EC 6.1.1.17
   Adenosine 5-triphosphate + Glutamate + tRNA(Glu) -> Diphosphate, Pyrophosphate + Adenosine 5-monophosphate + L-Glutamyl-tRNA(Glu)  (chloroplast)

Genes: ATBay_0_3G44710, ATBay_0_5G62100, ATBay_0_4G11810, ATBay_0_4G34460, ATBay_0_5G52860, ATBay_0_4G32040, ATBay_0_5G26230, ATBay_0_1G42810, ATBay_0_1G62630, ATBay_0_5G16930, ATBay_0_2G26050, ATBay_0_2G39780, ATBay_0_3G24070, ATBay_0_1G12410, ATBay_0_1G17430, ATBay_0_4G25740, ATBay_0_5G44980, ATBay_0_5G21410, ATBay_0_3G52640, ATBay_0_3G47670, ATBay_0_5G13720, At2g40300, At5g01600, At3g11050, At3g56090, At5g26030, At2g30390